One subsystem of bin_086 (David-Lee86/min-com-choc), a genome-scale metabolic model of an organism or community that the file does not name: 8 reactions and 13 genes.

1. 2.7.8.11-RXN
   a CDP-diacylglycerol + myo-inositol => a 1-phosphatidyl-1D-myo-inositol + CMP + H+  (cytosol)

2. 1-phosphatidylinositol 4-kinase
   a 1-phosphatidyl-1D-myo-inositol + ATP => a 1-phosphatidyl-1D-myo-inositol 4-phosphate + ADP + H+  (cytosol)
   Genes: (bin_086_contig7_226480_227394_-) or (bin_086_contig1_187418_187927_-) or (bin_086_contig7_224786_226444_-) or (bin_086_contig7_227433_228893_-) or (bin_086_contig7_222981_224768_-)

3. ATP:1-phosphatidyl-1D-myo-inositol-4-phosphate 3-phosphotransferase
   a 1-phosphatidyl-1D-myo-inositol 4-phosphate + ATP => a 1-phosphatidyl-1D-myo-inositol 3,4-bisphosphate + ADP + H+  (cytosol)

4. 1-phosphatidylinositol-4-phosphate 5-kinase
   a 1-phosphatidyl-1D-myo-inositol 4-phosphate + ATP => a 1-phosphatidyl-1D-myo-inositol 4,5-bisphosphate + ADP + H+  (cytosol)
   Genes: bin_086_contig4_626560_627510_+

5. phosphatidylinositol-3,4-bisphosphate 5-kinase
   a 1-phosphatidyl-1D-myo-inositol 4,5-bisphosphate + ATP => 1-phosphatidyl-1D-myo-inositol 3,4,5-trisphosphate + ADP + H+  (cytosol)
   Genes: bin_086_contig4_626560_627510_+

6. 1-phosphatidylinositol 3-kinase
   a 1-phosphatidyl-1D-myo-inositol + ATP => a 1-phosphatidyl-1D-myo-inositol 3-phosphate + ADP + H+  (cytosol)
   Genes: (bin_086_contig4_646699_647643_+) or (bin_086_contig4_644645_646714_+)

7. 1-phosphatidylinositol-3-phosphate 5-kinase
   a 1-phosphatidyl-1D-myo-inositol 3-phosphate + ATP => 1-phosphatidyl-1D-myo-inositol 3,5-bisphosphate + ADP + H+  (cytosol)
   Genes: (bin_086_contig5_162362_164299_-) or (bin_086_contig5_164365_166032_-) or (bin_086_contig4_36939_37688_+) or (bin_086_contig5_159175_160227_-) or (bin_086_contig5_160191_162335_-)

8. RXN-10938
   1-phosphatidyl-1D-myo-inositol 3,5-bisphosphate + H2O => a 1-phosphatidyl-1D-myo-inositol 3-phosphate + phosphate  (cytosol)

Genes: bin_086_contig7_226480_227394_-, bin_086_contig1_187418_187927_-, bin_086_contig7_224786_226444_-, bin_086_contig7_227433_228893_-, bin_086_contig7_222981_224768_-, bin_086_contig4_646699_647643_+, bin_086_contig4_644645_646714_+, bin_086_contig4_626560_627510_+, bin_086_contig5_162362_164299_-, bin_086_contig5_164365_166032_-, bin_086_contig4_36939_37688_+, bin_086_contig5_159175_160227_-, bin_086_contig5_160191_162335_-

Subsystem: 3-phosphoinositide biosynthesis